Phosphatidylethanolamine Biosynthesis PE(22:0/TXB2) (SMP0127579)

Organism: Homo sapiens
Category: Metabolite Pathway / Metabolic

Description:
Phosphatidylethanolamines (PE) are a class of phospholipids that incorporate a phosphoric acid headgroup into a diacylglycerol backbone. They are the second most abundant phospholipid in eukaryotic cell membranes, and contrary to phosphatidylcholine, it is concentrated with phosphatidylserine in the cell membrane's inner leaflet. In Homo sapiens, there exist two phosphatidylethanolamine biosynthesis pathways. In the visualization, all enzymes that are dark green in colour are membrane-localized. The first pathway synthesizes phosphatidylethanolamine from ethanolamine via the Kennedy pathway. First, the cytosol-localized enzyme choline/ethanolamine kinase catalyzes the conversion of choline into phosphocholine. Second, choline-phosphate cytidylyltransferase, localized to the endoplasmic reticulum membrane, catalyzes the conversion of phosphocholine to CDP-choline. Last, choline/ethanolaminephosphotransferase catalyzes phosphatidylcholine biosynthesis from CDP-choline. It requires either magnesium or manganese ions as cofactors. Phosphatidylethanolamine is also synthesized from phosphatidylserine at the mitochondrial inner membrane by phosphatidylserine decarboxylase. Phosphatidylserine, itself, is synthesized using a base-exchange reaction with phosphatidylcholine. This reaction is catalyzed by phosphatidylserine synthase which is located in the endoplasmic reticulum membrane.

Proteins:
Choline/ethanolamine kinase (CHKB, Q9Y259); Ethanolamine-phosphate cytidylyltransferase (PCYT2, Q99447); PhosphatidylSerine SYnthase; Choline/EthanolaminePhosphoTransferase

Genes in the diagram:
CHKA, PTDSS1, PISD, CEPT1

Metabolites:
Adenosine diphosphate; Adenosine triphosphate; Carbon dioxide; CDP-ethanolamine; Choline; Cytidine monophosphate; Cytidine triphosphate; Ethanolamine; Hydrogen Ion; L-Serine; O-Phosphoethanolamine; Phosphatidylcholine; Pyrophosphate

Reactions among these elements:
1. Ethanolamine + Adenosine triphosphate => O-Phosphoethanolamine + Adenosine diphosphate + Hydrogen Ion; catalyst: Choline/ethanolamine kinase (CHKA)
2. Cytidine triphosphate + O-Phosphoethanolamine => Pyrophosphate + CDP-ethanolamine; catalyst: Ethanolamine-phosphate cytidylyltransferase (PCYT2)

References:
PMID 22791820, PMID 10893425, PMID 19915674, PMID 1618328, PMID 16554811, PMID 15489334, PMID 9083101, PMID 14702039